Allomuricauda_algicola (AuReMe/HoloInteract): superpathway of glucose and xylose degradation
Organism: Flagellimonas algicola
6 reactions and 10 genes.

1. phosphopyruvate hydratase
   2-phospho-D-glycerate ⇌ phosphoenolpyruvate + H2O  (cytosol)
   Genes: FGG15_RS08390

2. pyruvate kinase
   H+ + phosphoenolpyruvate + ADP → pyruvate + ATP  (cytosol)
   Genes: (FGG15_RS13720) or (FGG15_RS15260)

3. transketolase
   D-erythrose 4-phosphate + D-xylulose 5-phosphate ⇌ β-D-fructofuranose 6-phosphate + D-glyceraldehyde 3-phosphate  (cytosol)
   Genes: FGG15_RS18510

4. type I glyceraldehyde-3-phosphate dehydrogenase
   D-glyceraldehyde 3-phosphate + phosphate + NAD+ ⇌ H+ + 3-phospho-D-glyceroyl phosphate + NADH  (cytosol)
   Genes: (FGG15_RS19500) or (FGG15_RS04640) or (FGG15_RS15265) or (FGG15_RS01125)

5. phosphoglycerate kinase
   3-phospho-D-glycerate + ATP ⇌ 3-phospho-D-glyceroyl phosphate + ADP  (cytosol)
   Genes: FGG15_RS12845

6. 2,3-bisphosphoglycerate-independent phosphoglycerate mutase
   2-phospho-D-glycerate ⇌ 3-phospho-D-glycerate  (cytosol)
   Genes: FGG15_RS16580